m9-EX_glc__D_e10.0-EX_met__L_e8.33Context_Model (extrevaro/e-merlin): Valine, leucine, and isoleucine metabolism
Organism: Escherichia coli str. K-12 substr. MG1655
15 reactions and 14 genes.
The model file names no subsystems; reactions are grouped by the subsystem or pathway that their identifiers have in BiGG, VMH, KEGG or MetaCyc, so a group may be only a fragment of its pathway.

reaction | equation | compartment | EC | gene rule | PMID
ACLS: Acetolactate synthase | H+ + 2 Pyruvate -> (S)-2-Acetolactate + CO2 | cytosol | 2.2.1.6 | (ilvI [b0077] and ilvH [b0078]) or (ilvN [b3670] and ilvB [b3671]) | -
KARA1: Ketol-acid reductoisomerase (2,3-dihydroxy-3-methylbutanoate) | (R)-2,3-Dihydroxy-3-methylbutanoate + NADP+ <-> (S)-2-Acetolactate + H+ + NADPH | cytosol | 1.1.1.383, 1.1.1.86 | ilvC [b3774] | -
DHAD1: Dihydroxy-acid dehydratase (2,3-dihydroxy-3-methylbutanoate) | (R)-2,3-Dihydroxy-3-methylbutanoate -> 3-Methyl-2-oxobutanoate + H2O | cytosol | 4.2.1.9 | ilvD [b3771] | -
IPPS: 2-isopropylmalate synthase | 3-Methyl-2-oxobutanoate + Acetyl-CoA + H2O -> 3-Carboxy-3-hydroxy-4-methylpentanoate + CoA + H+ | cytosol | 2.3.3.13 | leuA [b0074] | -
IPPMIb: 2-isopropylmalate hydratase | 2-Isopropylmaleate + H2O <-> 3-Carboxy-3-hydroxy-4-methylpentanoate | cytosol | 4.2.1.33 | leuD [b0071] and leuC [b0072] | -
VALTA: Valine transaminase | 2-Oxoglutarate + L-Valine <-> 3-Methyl-2-oxobutanoate + L-Glutamate | cytosol | 2.6.1.42, 2.6.1.6 | ilvE [b3770] | -
ILETA: Isoleucine transaminase | 2-Oxoglutarate + L-Isoleucine <-> (S)-3-Methyl-2-oxopentanoate + L-Glutamate | cytosol | 2.6.1.42 | ilvE [b3770] | -
LEUTAi: Leucine transaminase (irreversible) | 4-Methyl-2-oxopentanoate + L-Glutamate -> 2-Oxoglutarate + L-Leucine | cytosol | 2.6.1.42, 2.6.1.6, 2.6.1.67 | ilvE [b3770] or tyrB [b4054] | -
IPMD: 3-isopropylmalate dehydrogenase | 3-Carboxy-2-hydroxy-4-methylpentanoate + NAD+ -> 3-Carboxy-4-methyl-2-oxopentanoate + H+ + NADH | cytosol | 1.1.1.85 | leuB [b0073] | -
OMCDC: 2-Oxo-4-methyl-3-carboxypentanoate decarboxylation | 3-Carboxy-4-methyl-2-oxopentanoate + H+ -> 4-Methyl-2-oxopentanoate + CO2 | cytosol | 1.1.1.85 | none (spontaneous) | -
IPPMIa: 3-isopropylmalate dehydratase | 3-Carboxy-2-hydroxy-4-methylpentanoate <-> 2-Isopropylmaleate + H2O | cytosol | 4.2.1.33 | leuD [b0071] and leuC [b0072] | -
THRD_L: L-threonine deaminase | L-Threonine -> 2-Oxobutanoate + Ammonium | cytosol | 4.3.1.19 | tdcB [b3117] or ilvA [b3772] | -
ACHBS: 2-aceto-2-hydroxybutanoate synthase | 2-Oxobutanoate + H+ + Pyruvate -> (S)-2-Aceto-2-hydroxybutanoate + CO2 | cytosol | 2.2.1.6 | (ilvI [b0077] and ilvH [b0078]) or (ilvN [b3670] and ilvB [b3671]) | -
KARA2: Ketol-acid reductoisomerase (2-Acetolactate) | (S)-2-Aceto-2-hydroxybutanoate + H+ + NADPH <-> (R)-2,3-Dihydroxy-3-methylpentanoate + NADP+ | cytosol | 1.1.1.86 | ilvC [b3774] | -
DHAD2: Dihydroxy-acid dehydratase (2,3-dihydroxy-3-methylpentanoate) | (R)-2,3-Dihydroxy-3-methylpentanoate -> (S)-3-Methyl-2-oxopentanoate + H2O | cytosol | 4.2.1.9 | ilvD [b3771] | -